eciCHO3595_unblocked (LewisLabUCSD/iCHO3K): Reactions with no subsystem (part 1 of 7)
Organism: an organism or community that the file does not name
1043 reactions and 1308 genes.

reaction | equation | compartment | EC | gene rule | PMID
G5SADr: L-glutamate 5-semialdehyde dehydratase, reversible | l-glutamate 5-semialdehyde ⇌ proton + h2o + 1-pyrroline-5-carboxylate | cytosol | - | - | -
r0464: 4-Aminobutyraldehyde:NAD+ oxidoreductase Urea cycle and metabolism of amino groups EC:1.2.1.3 | h2o + nicotinamide adenine dinucleotide phosphate + 4-aminobutanal ⇌ 2 proton + nicotinamide adenine dinucleotide phosphate - reduced + 4-aminobutanoate | mitochondrion | - | G_100757658 or G_100772225 or G_100765516 or G_100758951 or G_100756509 | -
HMR_7703: Glycolate:Oxygen 2-Oxidoreductase | o2 + glycolate c2h3o3 → hydrogen peroxide + glyoxylate | cytosol | - | G_100771827 or G_100773170 | -
r0553: p-Cumic alcohol:NADP+ oxidoreductase Glycine, serine and threonine metabolism EC:1.2.1.8 | h2o + nicotinamide adenine dinucleotide phosphate + betaine aldehyde ⇌ 2 proton + nicotinamide adenine dinucleotide phosphate - reduced + glycine betaine | cytosol | - | G_100756509 | -
GAUGE-R04283: non-enzymatic | 3 h2o + 4-imidazolone-5-propanoate ⇌ proton + ammonium + 4-oxoglutaramate + formate | cytosol | - | - | -
GAUGE-R07364 | o2 + 1,2-dihydroxy-5-(methylthio)pent-1-en-3-one ⇌ formate + 4-methylthio-2-oxobutanoate | cytosol | - | G_100754671 or G_100765075 | -
TYRA: tyrosine aminotransferase | l-glutamate(1-) + 4-methylthio-2-oxobutanoate ⇌ proton + 2-oxoglutarate + l-methionine | cytosol | - | G_100754678 | -
HMR_4776: L-Proline, 2-Oxoglutarate:Oxygen Oxidoreductase (4-Hydroxylating) | o2 + 2-oxoglutarate + l-proline → co2 + trans 4 hydroxy l proline c5h9no3 + succinate | cytosol | - | G_100760683 or G_100757890 or G_100766769 | -
r0615: trans-4-Hydroxy-L-proline:NAD+ 5-oxidoreductase Arginine and proline metabolism EC:1.5.1.2 | nicotinamide adenine dinucleotide + trans 4 hydroxy l proline c5h9no3 ⇌ 2 proton + nicotinamide adenine dinucleotide - reduced + l 1 pyrroline 3 hydroxy 5 carboxylate c5h6no3 | cytosol | - | G_100751666 or G_100767919 | -
GapFill-R04444 | 2 h2o + nicotinamide adenine dinucleotide + l 1 pyrroline 3 hydroxy 5 carboxylate c5h6no3 ⇌ proton + nicotinamide adenine dinucleotide - reduced + erythro-4-hydroxy-l-glutamate(1-) | cytosol | - | G_100764994 | -
GapFill-R04445 | 2 h2o + l 1 pyrroline 3 hydroxy 5 carboxylate c5h6no3 + nicotinamide adenine dinucleotide phosphate ⇌ proton + erythro-4-hydroxy-l-glutamate(1-) + nicotinamide adenine dinucleotide phosphate - reduced | cytosol | - | G_100764994 | -
r0617: trans-4-Hydroxy-L-proline:NADP+ 5-oxidoreductase Arginine and proline metabolism EC:1.5.1.2 | nicotinamide adenine dinucleotide phosphate + trans 4 hydroxy l proline c5h9no3 ⇌ 2 proton + l 1 pyrroline 3 hydroxy 5 carboxylate c5h6no3 + nicotinamide adenine dinucleotide phosphate - reduced | cytosol | - | G_100751666 or G_100767919 | -
r0082: oxalosuccinate carboxy-lyase | proton + oxalatosuccinate(3-) ⇌ 2-oxoglutarate + co2 | cytosol | 1.1.1.42 | G_100758958 or G_100761102 | -
HMR_6983: Protein Lysine, 2-Oxoglutarate:Oxygen Oxidoreductase (5-Hydroxylating) | proton + o2 + 2-oxoglutarate + peptidyl-l-lysine → h2o + co2 + succinate + 5-Hydroxylysine | cytosol | - | G_100763844 or G_100768993 or G_100762939 or G_100765284 | -
HMR_0718: 2-Hydroxyglutarate: (Acceptor) 2-Oxidoreductase | 2-oxoglutarate + flavin adenine dinucleotide reduced → flavin adenine dinucleotide oxidized + 2-hydroxyglutarate | cytosol | - | G_100768751 | -
HMR_0719 | proton + nicotinamide adenine dinucleotide - reduced + 2-oxoglutarate → nicotinamide adenine dinucleotide + 2-hydroxyglutarate | cytosol | - | G_100774394 | -
GAUGE-R00648 | proton + h2o + o2 + l-methionine ⇌ ammonium + hydrogen peroxide + 4-methylthio-2-oxobutanoate | cytosol | - | G_100753207 or G_100755812 or G_100773063 | -
PROTsyn: Protein synthesis | 0.0625 l-argininium(1+) + 0.0511 l-aspartate(1-) + 1.306 atp c10h12n5o13p3 + 0.0511 l-asparagine + 2.306 h2o + 0.0645 l-glutamine + 0.0645 l-glutamate(1-) + 0.0771 l-alanine + 0.0543625 l-proline + 0.01845 l-methionine + 0.0182375 l-histidine + 0.0656 l-serine + 0.088025 glycine + 0.050425 l-threonine + 0.0202 l-cysteine + 0.038 l-isoleucine + 0.083 l-leucine + 0.0716 l-lysinium(1+) + 0.0337 l-phenylalanine + 0.0083 l-tryptophan + 0.0275125 l-tyrosine + 0.0518 l-valine + 2 gtp c10h12n5o14p3 → amp c10h12n5o7p + 3.306 proton + diphosphate + 2.306 phosphate + 0.306 adp c10h12n5o10p2 + Biomass Protein + 2 gdp c10h12n5o11p2 | cytosol | - | (G_100770567 or G_100758677 or G_100765660) and G_100773768 and G_100769654 and G_100768613 and G_100752954 and G_100764716 and G_100759947 and G_100766778 and (G_100762873 or G_100757133 or G_100763323) and G_100769028 and G_100770352 and G_100758911 and G_100752118 and G_100762979 and G_100771190 and G_100753319 and G_100751998 and G_100763004 and G_100768213 and G_100766600 and G_100753359 and (G_100689276 or G_100760295) and G_100753925 and G_100755894 and G_100689310 and G_100753545 and G_100689051 | -
biomass_cho: biomass function of CHO non-producing cell line | 29.8303 atp c10h12n5o13p3 [cytosol] + 29.8303 h2o [cytosol] + 0.0954 DNA [nucleus] + 0.025686 glycogen, structure 2 (glycogenin-1,6-{7[1,4-glc], 4[1,4-glc]}) [cytosol] + 4.8676 Biomass Protein [cytosol] + rna (biomass) [cytosol] + 0.195325 Biomass Lipids [cytosol] → 29.8303 proton [cytosol] + 29.8303 phosphate [cytosol] + 29.8303 adp c10h12n5o10p2 [cytosol] | several | - | - | -
PROTsyn_cho_s: Protein synthesis for CHO-S WT Cell Line | 0.0614 l-argininium(1+) + 0.0527 l-aspartate(1-) + 1.306 atp c10h12n5o13p3 + 0.0527 l-asparagine + 2.306 h2o + 0.0658 l-glutamine + 0.0658 l-glutamate(1-) + 0.0763 l-alanine + 0.0549 l-proline + 0.019 l-methionine + 0.0187 l-histidine + 0.0665 l-serine + 0.0851 glycine + 0.0506 l-threonine + 0.02 l-cysteine + 0.0371 l-isoleucine + 0.0813 l-leucine + 0.0717 l-lysinium(1+) + 0.0334 l-phenylalanine + 0.0083 l-tryptophan + 0.0284 l-tyrosine + 0.0503 l-valine + 2 gtp c10h12n5o14p3 → amp c10h12n5o7p + 3.306 proton + diphosphate + 2.306 phosphate + 0.306 adp c10h12n5o10p2 + Biomass Protein for CHO-S Cell Line + 2 gdp c10h12n5o11p2 | cytosol | - | (G_100770567 or G_100758677 or G_100765660) and G_100773768 and G_100769654 and G_100768613 and G_100752954 and G_100764716 and G_100759947 and G_100766778 and (G_100762873 or G_100757133 or G_100763323) and G_100769028 and G_100770352 and G_100758911 and G_100752118 and G_100762979 and G_100771190 and G_100753319 and G_100751998 and G_100763004 and G_100768213 and G_100766600 and G_100753359 and (G_100689276 or G_100760295) and G_100753925 and G_100755894 and G_100689310 and G_100753545 and G_100689051 | -
PROTsyn_prod: Protein synthesis | 0.06132 l-argininium(1+) + 0.0509 l-aspartate(1-) + 1.306 atp c10h12n5o13p3 + 0.0509 l-asparagine + 2.306 h2o + 0.0646 l-glutamine + 0.0646 l-glutamate(1-) + 0.0783 l-alanine + 0.05268 l-proline + 0.0186 l-methionine + 0.0162 l-histidine + 0.0638 l-serine + 0.0899 glycine + 0.0492 l-threonine + 0.02074 l-cysteine + 0.04026 l-isoleucine + 0.0838 l-leucine + 0.07216 l-lysinium(1+) + 0.0334 l-phenylalanine + 0.0083 l-tryptophan + 0.0258 l-tyrosine + 0.0546 l-valine + 2 gtp c10h12n5o14p3 → amp c10h12n5o7p + 3.306 proton + diphosphate + 2.306 phosphate + 0.306 adp c10h12n5o10p2 + Biomass Producing Protein + 2 gdp c10h12n5o11p2 | cytosol | - | (G_100770567 or G_100758677 or G_100765660) and G_100773768 and G_100769654 and G_100768613 and G_100752954 and G_100764716 and G_100759947 and G_100766778 and (G_100762873 or G_100757133 or G_100763323) and G_100769028 and G_100770352 and G_100758911 and G_100752118 and G_100762979 and G_100771190 and G_100753319 and G_100751998 and G_100763004 and G_100768213 and G_100766600 and G_100753359 and (G_100689276 or G_100760295) and G_100753925 and G_100755894 and G_100689310 and G_100753545 and G_100689051 | -
biomass_cho_prod: biomass function of CHO producing cell line | 29.8303 atp c10h12n5o13p3 [cytosol] + 29.8303 h2o [cytosol] + 0.025686 glycogen, structure 2 (glycogenin-1,6-{7[1,4-glc], 4[1,4-glc]}) [cytosol] + 0.08398 dna (producer) [nucleus] + 5.27194 Biomass Producing Protein [cytosol] + rna (biomass) [cytosol] + 0.18058 Biomass Producing Lipids [cytosol] → 29.8303 proton [cytosol] + 29.8303 phosphate [cytosol] + 29.8303 adp c10h12n5o10p2 [cytosol] | several | - | - | -
HMR_5166: Apo-Ai Protein Assembly | 17 l-argininium(1+) + 16 l-aspartate(1-) + 801 atp c10h12n5o13p3 + 5 l-asparagine + 1068 h2o + 19 l-glutamine + 30 l-glutamate(1-) + 23 l-alanine + 10 l-proline + 4 l-methionine + 6 l-histidine + 16 l-serine + 11 glycine + 12 l-threonine + 41 l-leucine + 22 l-lysinium(1+) + 8 l-phenylalanine + 5 l-tryptophan + 7 l-tyrosine + 15 l-valine → 801 phosphate + 801 adp c10h12n5o10p2 + apoa1 | cytosol | - | G_100751120 or G_100772590 | -
r1092: Albumin Protein Assembly | 27 l-argininium(1+) + 36 l-aspartate(1-) + 2436 atp c10h12n5o13p3 + 17 l-asparagine + 2436 h2o + 20 l-glutamine + 62 l-glutamate(1-) + 63 l-alanine + 24 l-proline + 7 l-methionine + 16 l-histidine + 28 l-serine + 13 glycine + 29 l-threonine + 35 l-cysteine + 9 l-isoleucine + 64 l-leucine + 60 l-lysinium(1+) + 35 l-phenylalanine + 2 l-tryptophan + 19 l-tyrosine + 43 l-valine → 609 amp c10h12n5o7p + 609 diphosphate + 1827 phosphate + 1827 adp c10h12n5o10p2 + albumin | cytosol | - | G_100768954 | -
r1333: Protein Degradation | 304 atp c10h12n5o13p3 + 304 h2o + albumin → 27 l-argininium(1+) + 36 l-aspartate(1-) + 17 l-asparagine + 20 l-glutamine + 62 l-glutamate(1-) + 63 l-alanine + 304 phosphate + 24 l-proline + 7 l-methionine + 16 l-histidine + 304 adp c10h12n5o10p2 + 28 l-serine + 13 glycine + 29 l-threonine + 35 l-cysteine + 9 l-isoleucine + 64 l-leucine + 60 l-lysinium(1+) + 35 l-phenylalanine + 2 l-tryptophan + 19 l-tyrosine + 43 l-valine | cytosol | - | - | -
r1093: Serpin Peptidase Inhibitor, Clade A (Alpha-1 Antiproteinase, Antitrypsin), Member 3 Protein Assembly | 16 l-argininium(1+) + 25 l-aspartate(1-) + 1692 atp c10h12n5o13p3 + 19 l-asparagine + 1692 h2o + 17 l-glutamine + 29 l-glutamate(1-) + 34 l-alanine + 16 l-proline + 14 l-methionine + 9 l-histidine + 30 l-serine + 16 glycine + 29 l-threonine + 3 l-cysteine + 20 l-isoleucine + 59 l-leucine + 26 l-lysinium(1+) + 25 l-phenylalanine + 3 l-tryptophan + 9 l-tyrosine + 24 l-valine → 423 amp c10h12n5o7p + 423 diphosphate + 1269 phosphate + 1269 adp c10h12n5o10p2 + antichymotrypsin | cytosol | - | G_100764848 | -
r1335: Protein Degradation | 211 atp c10h12n5o13p3 + 211 h2o + antichymotrypsin → 16 l-argininium(1+) + 25 l-aspartate(1-) + 19 l-asparagine + 17 l-glutamine + 29 l-glutamate(1-) + 34 l-alanine + 211 phosphate + 16 l-proline + 14 l-methionine + 9 l-histidine + 211 adp c10h12n5o10p2 + 30 l-serine + 16 glycine + 29 l-threonine + 3 l-cysteine + 20 l-isoleucine + 59 l-leucine + 26 l-lysinium(1+) + 25 l-phenylalanine + 3 l-tryptophan + 9 l-tyrosine + 24 l-valine | cytosol | - | - | -
r1094: Serpin Peptidase Inhibitor, Clade A (Alpha-1 Antiproteinase, Antitrypsin), Member 1 Protein Assembly | 7 l-argininium(1+) + 24 l-aspartate(1-) + 1672 atp c10h12n5o13p3 + 19 l-asparagine + 1672 h2o + 18 l-glutamine + 32 l-glutamate(1-) + 26 l-alanine + 19 l-proline + 10 l-methionine + 13 l-histidine + 25 l-serine + 24 glycine + 30 l-threonine + 3 l-cysteine + 20 l-isoleucine + 51 l-leucine + 34 l-lysinium(1+) + 27 l-phenylalanine + 3 l-tryptophan + 6 l-tyrosine + 27 l-valine → 418 amp c10h12n5o7p + 418 diphosphate + 1254 phosphate + 1254 adp c10h12n5o10p2 + antitrypsin | cytosol | - | G_100761387 | -
r1337: Protein Degradation | 209 atp c10h12n5o13p3 + 209 h2o + antitrypsin → 7 l-argininium(1+) + 24 l-aspartate(1-) + 19 l-asparagine + 18 l-glutamine + 32 l-glutamate(1-) + 26 l-alanine + 209 phosphate + 19 l-proline + 10 l-methionine + 13 l-histidine + 209 adp c10h12n5o10p2 + 25 l-serine + 24 glycine + 30 l-threonine + 3 l-cysteine + 20 l-isoleucine + 51 l-leucine + 34 l-lysinium(1+) + 27 l-phenylalanine + 3 l-tryptophan + 6 l-tyrosine + 27 l-valine | cytosol | - | - | -
r1095: Apolipoprotein B Protein Assembly | 150 l-argininium(1+) + 233 l-aspartate(1-) + 18244 atp c10h12n5o13p3 + 247 l-asparagine + 18244 h2o + 230 l-glutamine + 298 l-glutamate(1-) + 275 l-alanine + 171 l-proline + 79 l-methionine + 115 l-histidine + 392 l-serine + 207 glycine + 300 l-threonine + 25 l-cysteine + 285 l-isoleucine + 533 l-leucine + 357 l-lysinium(1+) + 224 l-phenylalanine + 37 l-tryptophan + 151 l-tyrosine + 252 l-valine → 4561 amp c10h12n5o7p + 4561 diphosphate + 13683 phosphate + 13683 adp c10h12n5o10p2 + apob100 | cytosol | - | G_100762698 | -
r1341: Protein Degradation | 2280 atp c10h12n5o13p3 + 2280 h2o + apob100 → 150 l-argininium(1+) + 233 l-aspartate(1-) + 247 l-asparagine + 230 l-glutamine + 298 l-glutamate(1-) + 275 l-alanine + 2280 phosphate + 171 l-proline + 79 l-methionine + 115 l-histidine + 2280 adp c10h12n5o10p2 + 392 l-serine + 207 glycine + 300 l-threonine + 25 l-cysteine + 285 l-isoleucine + 533 l-leucine + 357 l-lysinium(1+) + 224 l-phenylalanine + 37 l-tryptophan + 151 l-tyrosine + 252 l-valine | cytosol | - | - | -
r1098: Apo-Cib Protein Assembly | 4 l-argininium(1+) + 4 l-aspartate(1-) + 332 atp c10h12n5o13p3 + l-asparagine + 332 h2o + 3 l-glutamine + 8 l-glutamate(1-) + 5 l-alanine + 4 l-proline + 2 l-methionine + 9 l-serine + 3 glycine + 3 l-threonine + 4 l-isoleucine + 12 l-leucine + 9 l-lysinium(1+) + 4 l-phenylalanine + l-tryptophan + 7 l-valine → 83 amp c10h12n5o7p + 83 diphosphate + 249 phosphate + 249 adp c10h12n5o10p2 + apoc1 | cytosol | - | G_103159291 | -
r1343: Protein Degradation | 41 atp c10h12n5o13p3 + 41 h2o + apoc1 → 4 l-argininium(1+) + 4 l-aspartate(1-) + l-asparagine + 3 l-glutamine + 8 l-glutamate(1-) + 5 l-alanine + 41 phosphate + 4 l-proline + 2 l-methionine + 41 adp c10h12n5o10p2 + 9 l-serine + 3 glycine + 3 l-threonine + 4 l-isoleucine + 12 l-leucine + 9 l-lysinium(1+) + 4 l-phenylalanine + l-tryptophan + 7 l-valine | cytosol | - | - | -
r1099: Apo-Cii Protein Assembly | 2 l-argininium(1+) + 4 l-aspartate(1-) + 404 atp c10h12n5o13p3 + l-asparagine + 404 h2o + 8 l-glutamine + 8 l-glutamate(1-) + 7 l-alanine + 5 l-proline + 3 l-methionine + 9 l-serine + 5 glycine + 10 l-threonine + l-isoleucine + 15 l-leucine + 6 l-lysinium(1+) + 4 l-phenylalanine + l-tryptophan + 5 l-tyrosine + 7 l-valine → 101 amp c10h12n5o7p + 101 diphosphate + 303 phosphate + 303 adp c10h12n5o10p2 + apoc2 | cytosol | - | G_100774395 | -
r1344: Protein Degradation | 50 atp c10h12n5o13p3 + 50 h2o + apoc2 → 2 l-argininium(1+) + 4 l-aspartate(1-) + l-asparagine + 8 l-glutamine + 8 l-glutamate(1-) + 7 l-alanine + 50 phosphate + 5 l-proline + 3 l-methionine + 50 adp c10h12n5o10p2 + 9 l-serine + 5 glycine + 10 l-threonine + l-isoleucine + 15 l-leucine + 6 l-lysinium(1+) + 4 l-phenylalanine + l-tryptophan + 5 l-tyrosine + 7 l-valine | cytosol | - | - | -
r1100: Apo-Ciii Protein Assembly | 4 l-argininium(1+) + 7 l-aspartate(1-) + 396 atp c10h12n5o13p3 + 396 h2o + 6 l-glutamine + 5 l-glutamate(1-) + 15 l-alanine + 3 l-proline + 3 l-methionine + l-histidine + 12 l-serine + 3 glycine + 5 l-threonine + 11 l-leucine + 6 l-lysinium(1+) + 4 l-phenylalanine + 3 l-tryptophan + 2 l-tyrosine + 9 l-valine → 99 amp c10h12n5o7p + 99 diphosphate + 297 phosphate + 297 adp c10h12n5o10p2 + apoc3 | cytosol | - | G_100774705 | -
r1345: Protein Degradation | 49 atp c10h12n5o13p3 + 49 h2o + apoc3 → 4 l-argininium(1+) + 7 l-aspartate(1-) + 6 l-glutamine + 5 l-glutamate(1-) + 15 l-alanine + 49 phosphate + 3 l-proline + 3 l-methionine + l-histidine + 49 adp c10h12n5o10p2 + 12 l-serine + 3 glycine + 5 l-threonine + 11 l-leucine + 6 l-lysinium(1+) + 4 l-phenylalanine + 3 l-tryptophan + 2 l-tyrosine + 9 l-valine | cytosol | - | - | -
r1101: Fibrinogen Alpha Chain Protein Assembly | 134 l-argininium(1+) + 176 l-aspartate(1-) + 10696 atp c10h12n5o13p3 + 138 l-asparagine + 10696 h2o + 110 l-glutamine + 186 l-glutamate(1-) + 134 l-alanine + 114 l-proline + 48 l-methionine + 62 l-histidine + 278 l-serine + 262 glycine + 182 l-threonine + 48 l-cysteine + 104 l-isoleucine + 166 l-leucine + 154 l-lysinium(1+) + 98 l-phenylalanine + 60 l-tryptophan + 98 l-tyrosine + 122 l-valine → 2674 amp c10h12n5o7p + 2674 diphosphate + 8022 phosphate + 8022 adp c10h12n5o10p2 + fibrinogen | cytosol | - | G_100770138 | -
r1348: Protein Degradation | 1337 atp c10h12n5o13p3 + 1337 h2o + fibrinogen → 134 l-argininium(1+) + 176 l-aspartate(1-) + 138 l-asparagine + 110 l-glutamine + 186 l-glutamate(1-) + 134 l-alanine + 1337 phosphate + 114 l-proline + 48 l-methionine + 62 l-histidine + 1337 adp c10h12n5o10p2 + 278 l-serine + 262 glycine + 182 l-threonine + 48 l-cysteine + 104 l-isoleucine + 166 l-leucine + 154 l-lysinium(1+) + 98 l-phenylalanine + 60 l-tryptophan + 98 l-tyrosine + 122 l-valine | cytosol | - | - | -
r1103: Plasminogen Protein Assembly | 42 l-argininium(1+) + 36 l-aspartate(1-) + 3240 atp c10h12n5o13p3 + 40 l-asparagine + 3240 h2o + 31 l-glutamine + 56 l-glutamate(1-) + 37 l-alanine + 69 l-proline + 11 l-methionine + 24 l-histidine + 56 l-serine + 62 glycine + 61 l-threonine + 48 l-cysteine + 22 l-isoleucine + 48 l-leucine + 49 l-lysinium(1+) + 21 l-phenylalanine + 19 l-tryptophan + 30 l-tyrosine + 48 l-valine → 810 amp c10h12n5o7p + 810 diphosphate + 2430 phosphate + 2430 adp c10h12n5o10p2 + plasminogen | cytosol | - | G_100761455 | -
r1352: Protein Degradation | 405 atp c10h12n5o13p3 + 405 h2o + plasminogen → 42 l-argininium(1+) + 36 l-aspartate(1-) + 40 l-asparagine + 31 l-glutamine + 56 l-glutamate(1-) + 37 l-alanine + 405 phosphate + 69 l-proline + 11 l-methionine + 24 l-histidine + 405 adp c10h12n5o10p2 + 56 l-serine + 62 glycine + 61 l-threonine + 48 l-cysteine + 22 l-isoleucine + 48 l-leucine + 49 l-lysinium(1+) + 21 l-phenylalanine + 19 l-tryptophan + 30 l-tyrosine + 48 l-valine | cytosol | - | - | -
r1104: Prothrombin Protein Assembly | 44 l-argininium(1+) + 35 l-aspartate(1-) + 2488 atp c10h12n5o13p3 + 25 l-asparagine + 2488 h2o + 26 l-glutamine + 51 l-glutamate(1-) + 42 l-alanine + 33 l-proline + 9 l-methionine + 13 l-histidine + 38 l-serine + 49 glycine + 36 l-threonine + 26 l-cysteine + 22 l-isoleucine + 51 l-leucine + 29 l-lysinium(1+) + 21 l-phenylalanine + 14 l-tryptophan + 21 l-tyrosine + 37 l-valine → 622 amp c10h12n5o7p + 622 diphosphate + 1866 phosphate + 1866 adp c10h12n5o10p2 + prothrombin | cytosol | - | G_100754947 | -
r1354: Protein Degradation | 311 atp c10h12n5o13p3 + 311 h2o + prothrombin → 44 l-argininium(1+) + 35 l-aspartate(1-) + 25 l-asparagine + 26 l-glutamine + 51 l-glutamate(1-) + 42 l-alanine + 311 phosphate + 33 l-proline + 9 l-methionine + 13 l-histidine + 311 adp c10h12n5o10p2 + 38 l-serine + 49 glycine + 36 l-threonine + 26 l-cysteine + 22 l-isoleucine + 51 l-leucine + 29 l-lysinium(1+) + 21 l-phenylalanine + 14 l-tryptophan + 21 l-tyrosine + 37 l-valine | cytosol | - | - | -
r1105: T9 Protein Assembly | 27 l-argininium(1+) + 45 l-aspartate(1-) + 2792 atp c10h12n5o13p3 + 34 l-asparagine + 2792 h2o + 17 l-glutamine + 42 l-glutamate(1-) + 61 l-alanine + 32 l-proline + 10 l-methionine + 19 l-histidine + 41 l-serine + 52 glycine + 30 l-threonine + 40 l-cysteine + 15 l-isoleucine + 65 l-leucine + 58 l-lysinium(1+) + 28 l-phenylalanine + 8 l-tryptophan + 26 l-tyrosine + 48 l-valine → 698 amp c10h12n5o7p + 698 diphosphate + 2094 phosphate + 2094 adp c10h12n5o10p2 + apotransferin | cytosol | - | G_100689395 | -
r1356: Protein Degradation | 349 atp c10h12n5o13p3 + 349 h2o + apotransferin → 27 l-argininium(1+) + 45 l-aspartate(1-) + 34 l-asparagine + 17 l-glutamine + 42 l-glutamate(1-) + 61 l-alanine + 349 phosphate + 32 l-proline + 10 l-methionine + 19 l-histidine + 349 adp c10h12n5o10p2 + 41 l-serine + 52 glycine + 30 l-threonine + 40 l-cysteine + 15 l-isoleucine + 65 l-leucine + 58 l-lysinium(1+) + 28 l-phenylalanine + 8 l-tryptophan + 26 l-tyrosine + 48 l-valine | cytosol | - | - | -
r1112: Apo-E Protein Assembly | 34 l-argininium(1+) + 11 l-aspartate(1-) + 1268 atp c10h12n5o13p3 + l-asparagine + 1268 h2o + 32 l-glutamine + 40 l-glutamate(1-) + 39 l-alanine + 8 l-proline + 8 l-methionine + 2 l-histidine + 14 l-serine + 18 glycine + 12 l-threonine + 2 l-cysteine + 2 l-isoleucine + 41 l-leucine + 13 l-lysinium(1+) + 4 l-phenylalanine + 8 l-tryptophan + 4 l-tyrosine + 24 l-valine → 317 amp c10h12n5o7p + 317 diphosphate + 951 phosphate + 951 adp c10h12n5o10p2 + apoe | cytosol | - | G_100773810 | -
r1346: Protein Degradation | 158 atp c10h12n5o13p3 + 158 h2o + apoe → 34 l-argininium(1+) + 11 l-aspartate(1-) + l-asparagine + 32 l-glutamine + 40 l-glutamate(1-) + 39 l-alanine + 158 phosphate + 8 l-proline + 8 l-methionine + 2 l-histidine + 158 adp c10h12n5o10p2 + 14 l-serine + 18 glycine + 12 l-threonine + 2 l-cysteine + 2 l-isoleucine + 41 l-leucine + 13 l-lysinium(1+) + 4 l-phenylalanine + 8 l-tryptophan + 4 l-tyrosine + 24 l-valine | cytosol | - | - | -
r1402: Glycogenin Protein Assembly | 12 l-argininium(1+) + 26 l-aspartate(1-) + 1400 atp c10h12n5o13p3 + 12 l-asparagine + 1400 h2o + 14 l-glutamine + 15 l-glutamate(1-) + 22 l-alanine + 15 l-proline + 8 l-methionine + 9 l-histidine + 31 l-serine + 18 glycine + 25 l-threonine + 6 l-cysteine + 12 l-isoleucine + 39 l-leucine + 18 l-lysinium(1+) + 20 l-phenylalanine + 7 l-tryptophan + 13 l-tyrosine + 28 l-valine → 350 amp c10h12n5o7p + 350 diphosphate + 1050 phosphate + 1050 adp c10h12n5o10p2 + primed glycogenin (glycogenin-8[1,4-glc]) | cytosol | - | G_100751671 | -
GAUGE-R10107 | l-argininium(1+) + proton + nicotinamide adenine dinucleotide - reduced + o2 ⇌ h2o + nicotinamide adenine dinucleotide + n-(omega)-hydroxyarginine | cytosol | - | - | -
NWHARGOR: N-(omega)-Hydroxyarginine,NADPH:oxygen oxidoreductase (nitric-oxide-forming) | o2 + 2 n-(omega)-hydroxyarginine ⇌ 2 l-citrulline + 2 nitric oxide | cytosol | - | G_100752211 or G_103158988 or G_100773531 | -
ASPOX: L-Aspartate oxidase | l-aspartate(1-) + h2o + o2 → ammonium + hydrogen peroxide + oxaloacetate | cytosol | - | G_100753207 or G_100773063 | -
HMR_3831: Aspartate Ammonia-Lyase | l-aspartate(1-) → fumarate + ammonium | cytosol | - | - | -
ASPCTr: aspartate carbamoyltransferase (reversible) | l-aspartate(1-) + carbamoyl phosphate ⇌ proton + phosphate + n-carbamoyl-l-aspartate | cytosol | - | G_100689232 | -
ASPDH: Aspartate dehydrogenase | l-aspartate(1-) + h2o + nicotinamide adenine dinucleotide phosphate → proton + ammonium + oxaloacetate + nicotinamide adenine dinucleotide phosphate - reduced | cytosol | - | G_100755598 | -
HMR_8796: Glycine N-Acyltransferase | glycine + phenylacetyl-coa → proton + coenzyme a + phenylacetylglycine | cytosol | - | G_100774725 | -
PROGLYPRO1c: hydrolysis of glycylproline in the small intestine for cellular uptake | h2o + l-prolinylglycine ⇌ l-proline + glycine | cytosol | - | G_100770474 | -
r0465: homocarnosine-carnosine synthetase | atp c10h12n5o13p3 + 4-aminobutanoate + l-histidine → amp c10h12n5o7p + proton + diphosphate + homocarnosine | cytosol | 6.3.2.11 | G_100765077 | -
RE0936C: RE0936 | h2o + beta-casomorphin ⇌ l-isoleucine + beta-casomorphin (1-6) | cytosol | - | G_100772552 | -
RE0937C: RE0937 | h2o + neocasomorphin ⇌ l-isoleucine + neocasomorphin (1-5) | cytosol | - | G_100772552 | -
RE2269C: RE2269 | 2 h2o + kinetensin; ile-ala-arg-arg-his-pro-tyr-phe-leu ⇌ l-leucine + l-phenylalanine + kinetensin 1-7 | cytosol | - | - | -
RE2270C: RE2270 | h2o + kinetensin; ile-ala-arg-arg-his-pro-tyr-phe-leu ⇌ l-leucine + kinetensin 1-8 | cytosol | - | - | -
RE2273C: RE2273 | h2o + neuromedin n ⇌ l-leucine + neuromedin n (1-4) | cytosol | - | - | -
r0399: L-Phenylalanine,tetrahydrobiopterin:oxygen oxidoreductase (4-hydroxylating) Phenylalanine, tyrosine and tryptophan biosynthesis EC:1.14.16.1 | o2 + l-phenylalanine + tetrahydrobiopterin → h2o + l-tyrosine + 6,7-dihydrobiopterin | cytosol | - | G_100774376 | -
GapFill-R00737 | l-tyrosine ⇌ ammonium + 4-Coumarate | cytosol | - | - | -
RE0938C: RE0938 | h2o + apelin-13 ⇌ l-phenylalanine + apelin (1-12) | cytosol | - | G_100772552 | -
r0160: L-Serine:pyruvate aminotransferase Glycine, serine and threonine metabolism EC:2.6.1.51 | pyruvate + l-serine → l-alanine + hydroxypyruvate | cytosol | - | G_100771278 | -
PSSA1: Phosphatidylserine synthase 1 cho | l-serine + phosphatidylcholine ⇌ phosphatidylserine + choline c5h14no | cytosol | - | G_100762075 | -
LipidSyn: Lipid synthesis | 0.0146 1-alkyl 2-acylglycerol 3-phosphocholine [cytosol] + 0.167875 chsterol c [cytosol] + 0.010113 cardiolipin [cytosol] + 0.00685 Diacylglycerol [cytosol] + 0.0011 lysophosphatidylethanolamine [cytosol] + 0.0234 phosphatidate(2-) [cytosol] + 0.01535 1-phosphatidyl-1d-myo-inositol(1-) [cytosol] + 0.321388 phosphatidylcholine [cytosol] + 0.151313 phosphatidylethanolamine [cytosol] + 0.0186 phosphatidylglycerol(1-) [extracellular space] + 0.041225 phosphatidylserine [cytosol] + 0.214088 sphingomyelin betaine [cytosol] + 0.0141 triglyceride [cytosol] → Biomass Lipids [cytosol] | several | - | - | -
LipidSyn_cho_s: Lipid synthesis for CHO-S WT Cell Line | 0.0113 1-alkyl 2-acylglycerol 3-phosphocholine [cytosol] + 0.1731 chsterol c [cytosol] + 0.011 cardiolipin [cytosol] + 0.0068 Diacylglycerol [cytosol] + 0.0008 lysophosphatidylethanolamine [cytosol] + 0.0181 phosphatidate(2-) [cytosol] + 0.0122 1-phosphatidyl-1d-myo-inositol(1-) [cytosol] + 0.3263 phosphatidylcholine [cytosol] + 0.1586 phosphatidylethanolamine [cytosol] + 0.016 phosphatidylglycerol(1-) [extracellular space] + 0.0407 phosphatidylserine [cytosol] + 0.2251 sphingomyelin betaine [cytosol] + 0.001 triglyceride [cytosol] → Biomass Lipids CHO-S Cell Line [cytosol] | several | - | - | -
LipidSyn_prod: Lipid synthesis, producer | 0.0111 1-alkyl 2-acylglycerol 3-phosphocholine [cytosol] + 0.1691 chsterol c [cytosol] + 0.0106 cardiolipin [cytosol] + 0.00712 Diacylglycerol [cytosol] + 0.0011 lysophosphatidylethanolamine [cytosol] + 0.0238 phosphatidate(2-) [cytosol] + 0.0158 1-phosphatidyl-1d-myo-inositol(1-) [cytosol] + 0.327 phosphatidylcholine [cytosol] + 0.1527 phosphatidylethanolamine [cytosol] + 0.0183 phosphatidylglycerol(1-) [extracellular space] + 0.0422 phosphatidylserine [cytosol] + 0.2105 sphingomyelin betaine [cytosol] + 0.0107 triglyceride [cytosol] → Biomass Producing Lipids [cytosol] | several | - | - | -
PSSA2: Phosphatidylserine synthase 2 cho | l-serine + phosphatidylethanolamine ⇌ phosphatidylserine + ethanolamine | cytosol | - | G_100763873 or G_100689448 or G_100762075 | -
PLA2_3: phospholipase A2 (phosphatidylserine) | h2o + phosphatidylserine → proton + r total 2 position + lysophosphatidylserine | cytosol | - | G_100761687 or G_100759743 | -
R_group_phosphotase_2: R group phosphotase 2 | atp c10h12n5o13p3 + coenzyme a + r total 2 position → amp c10h12n5o7p + diphosphate + rtotal2coa c | cytosol | - | - | -
HMR_0031: Lipid droplet formation | 0.0024 1-alkyl 2-acylglycerol 3-phosphocholine + 0.005 chsterol c + 0.19 Diacylglycerol + 0.0014 lysophosphatidylethanolamine + 0.0016 1-phosphatidyl-1d-myo-inositol(1-) + 0.0092 phosphatidylcholine + 0.0034 phosphatidylethanolamine + 0.0002 phosphatidylserine + 0.0004 sphingomyelin betaine + 0.34 cholesterol ester + 0.44 triacylglycerol-ld-pool + 0.0006 lysophosphatidylcholine + 0.005 r total 2 position + 0.0008 1-alkenyl 2-acylglycerol 3-phosphoethanolamine plasmalogen → lipid-droplet | cytosol | - | G_100758170 or G_100762028 or G_100756213 or G_100768515 or G_100761885 or G_100755147 or G_100763404 or G_100771223 | -
HMR_0032: Lipid droplet degradation | lipid-droplet → 0.0024 1-alkyl 2-acylglycerol 3-phosphocholine + 0.005 chsterol c + 0.19 Diacylglycerol + 0.0014 lysophosphatidylethanolamine + 0.0016 1-phosphatidyl-1d-myo-inositol(1-) + 0.0092 phosphatidylcholine + 0.0034 phosphatidylethanolamine + 0.0002 phosphatidylserine + 0.0004 sphingomyelin betaine + 0.34 cholesterol ester + 0.44 triacylglycerol-ld-pool + 0.0006 lysophosphatidylcholine + 0.005 r total 2 position + 0.0008 1-alkenyl 2-acylglycerol 3-phosphoethanolamine plasmalogen | cytosol | - | G_100768997 or G_100767097 or G_100760812 or G_100760810 or G_100774547 or G_100761524 | -
GapFill-R01463 | proton + o2 + nicotinamide adenine dinucleotide phosphate - reduced + chsterol c ⇌ h2o + nicotinamide adenine dinucleotide phosphate + 7alpha-hydroxycholesterol | cytosol | - | G_100689275 | -
GPCCPDE2: glycerophosphocholine cholinephosphodiesterase, LPCHOL specific | h2o + lysophosphatidylcholine → proton + choline phosphate c5h13no4p + monoacylglycerol 2 | cytosol | - | G_100757074 | -
LPCAT: Lysophosphatidylcholine acyltransferase | rtotalcoa c + lysophosphatidylcholine → coenzyme a + phosphatidylcholine | cytosol | - | G_100768815 or G_100772716 or G_103161085 or G_100768200 or G_100770825 | -
PCHOLP: choline phosphatase | h2o + phosphatidylcholine → proton + phosphatidate(2-) + choline c5h14no | cytosol | - | G_100689404 or G_100752582 | -
PLA2c: Phospholipase A2, cytosolic | h2o + phosphatidylcholine → proton + lysophosphatidylcholine + r total 2 position | cytosol | - | G_100751421 or G_100761489 or G_100750927 or G_100767324 or G_100754426 or G_100755005 or G_100771756 or G_100770894 or G_100754559 or G_100770605 or G_100768312 or G_100754136 or G_100753835 or G_103158591 | -
HMR_0645: Lysophospholipase | h2o + lysophosphatidylethanolamine → proton + r total 2 position + sn-glycerol-3-pe | cytosol | - | G_103164050 or G_100771798 or G_100760699 or G_100750927 or G_100753361 or G_100763368 or G_100761810 or G_100750655 or G_100761392 | -
HMR_0646: Sn-Glycero-3-Phosphoethanolamine Glycerophosphohydrolase | h2o + sn-glycerol-3-pe → proton + glycerol 3-phosphate + ethanolamine | cytosol | - | G_100772527 | -
GPAM: glycerol-3-phosphate acyltransferase | glycerol 3-phosphate + rtotalcoa c → coenzyme a + lysophosphatidic acid | cytosol | - | G_100760138 or G_100758424 or G_100751939 or G_100750356 | -
LPEAT: Lysophosphatidylethanolamine acyltransferase | lysophosphatidylethanolamine + rtotalcoa c → coenzyme a + phosphatidylethanolamine | cytosol | - | G_100772716 or G_100768200 or G_103161085 or G_100770825 | -
GapFill-R02056 | s-adenosyl-l-methionine + phosphatidylethanolamine ⇌ s-adenosyl-l-homocysteine + phosphatidyl-n-methylethanolamine | cytosol | - | G_100767954 | -
PLA2_5: phospholipase A2 (phosphatidylethanolamine) | h2o + phosphatidylethanolamine → proton + lysophosphatidylethanolamine + r total 2 position | cytosol | - | G_103158591 or G_100770605 or G_100771756 or G_100761489 or G_100755005 or G_100761323 or G_100754426 or G_100756208 or G_100754712 or G_100753835 or G_100754136 | -
BiGGRxn49 | proton + phosphatidylserine ⇌ co2 + phosphatidylethanolamine | cytosol | - | G_100689093 | -
PLA2_4: phospholipase A2 (phosphatidylinositol) | h2o + 1-phosphatidyl-1d-myo-inositol(1-) → proton + r total 2 position + lysophosphatidylinositol | cytosol | - | G_100750927 or G_100754559 or G_103158591 or G_100770894 or G_100770605 or G_100751421 or G_100763234 or G_100771756 | -
LPIAT: Lysophosphatidylinositol acyltransferase | rtotalcoa c + lysophosphatidylinositol → coenzyme a + 1-phosphatidyl-1d-myo-inositol(1-) | cytosol | - | G_100766440 | -
LPSAT: Lysophosphatidylserine acyltransferase | rtotalcoa c + lysophosphatidylserine → coenzyme a + phosphatidylserine | cytosol | - | G_100768200 or G_100770825 or G_100754943 | -
THR3D | nicotinamide adenine dinucleotide + l-threonine → proton + nicotinamide adenine dinucleotide - reduced + l-2-amino-3-oxobutanoic acid | cytosol | - | - | -
r0775: Formamidopyrimidine nucleoside triphosphate 7,8-8,9-dihydrolase | h2o + formamidopyrimidine nucleoside triphosphate ⇌ 5 proton + formate + 2,5-diaminopyrimidine nucleoside triphosphate | cytosol | 3.5.4.16 | G_100750667 | -
GTPDHH: GTP 7,8-8,9-dihydrolase | 4 proton + 2,5-diaminopyrimidine nucleoside triphosphate ⇌ 2,5-diamino-6-(5-triphosphoryl-3,4-trihydroxy-2-oxopentyl)- amino-4-oxopyrimidine | cytosol | - | G_100755419 or G_100768750 or G_100752607 or G_100754196 or G_100756257 or G_100760390 or G_100760677 or G_100761433 or G_100765172 or G_100769849 or G_100771949 or G_100772227 or G_100772435 or G_100774549 or G_100774844 | -
AHDTDTDH: 2-Amino-4-hydroxy-6-(erythro-1,2,3-trihydroxypropyl) dihydropteridine triphosphate 7,8-8,9-dihydrolase | 4 proton + h2o + 2-amino-4-hydroxy-6-(erythro-1,2,3-trihydroxypropyl)dihydropteridine triphosphate ⇌ 2,5-diamino-6-(5-triphosphoryl-3,4-trihydroxy-2-oxopentyl)- amino-4-oxopyrimidine | cytosol | - | - | -
HMR_4072: S-Adenosyl-L-Methionine:DNA (Cytosine-5-)-Methyltransferase | s-adenosyl-l-methionine + DNA → proton + s-adenosyl-l-homocysteine + dna 5-methylcytosine | cytosol | - | G_100751727 or G_100771064 or G_100762713 or G_100768334 | -
MERCSULFTm: 3-Mercaptopyruvate:Cyanide Sulfurtransferase | sulfite + 3-mercaptopyruvate → pyruvate + thiosulfate | mitochondrion | - | G_100763920 or G_100689314 | -
r0081: L-Alanine:2-oxoglutarate aminotransferase Glutamate metabolism / Alanine and aspartate metabolism EC:2.6.1.2 | l-alanine + 2-oxoglutarate ⇌ pyruvate + l-glutamate(1-) | mitochondrion | - | G_100768176 | -
GLUDxm: glutamate dehydrogenase (NAD) (mitochondrial) | h2o + l-glutamate(1-) + nicotinamide adenine dinucleotide ⇌ ammonium + proton + 2-oxoglutarate + nicotinamide adenine dinucleotide - reduced | mitochondrion | - | G_100759948 | -
ICDHyrm: Isocitrate dehydrogenase (NADP+) | nicotinamide adenine dinucleotide phosphate + isocitrate ⇌ 2-oxoglutarate + co2 + nicotinamide adenine dinucleotide phosphate - reduced | mitochondrion | - | G_103158535 or G_100764431 | -
r0083: oxalosuccinate carboxy-lyase (mitochondrial) | proton + oxalatosuccinate(3-) ⇌ 2-oxoglutarate + co2 | mitochondrion | 1.1.1.42 | G_103158535 or G_100764431 | -
r0163: 2-oxoglutarate dehydrogenase E1 component | proton + 2-oxoglutarate + thiamine diphosphate → co2 + 3-carboxy-1-hydroxypropyl-thpp | mitochondrion | 1.2.4.2 | G_100764862 or G_100769436 or G_100753689 | -
r0620: 2-oxoglutarate dehydrogenase E1 component | lipoamide c8h15nos2 + 3-carboxy-1-hydroxypropyl-thpp ⇌ thiamine diphosphate + s-succinyldihydrolipoamide | mitochondrion | 1.2.4.2 | G_100764862 or G_100769436 or G_100753689 | -
r0556: Oxoglutarate dehydrogenase (dihydrolipoamide S-succinyltransferase) | succinyl-coa + dihydrolipoamide c8h17nos2 ⇌ coenzyme a + s-succinyldihydrolipoamide | mitochondrion | 2.3.1.61 | G_100758466 | -
RE1233M: Kynurenine-Oxoglutarate Transaminase | 2-oxoglutarate + l-kynurenine ⇌ h2o + l-glutamate(1-) + kynurenate | mitochondrion | - | G_100771070 or G_100769821 | -
RE2349M: Kynurenine-Oxoglutarate Transaminase | 2-oxoglutarate + 3-hydroxy-l-kynurenine ⇌ h2o + l-glutamate(1-) + xanthurenic acid | mitochondrion | - | G_107979660 | -
TYRTAm: tyrosine transaminase, mitochondrial | 2-oxoglutarate + l-tyrosine ⇌ l-glutamate(1-) + 3-(4-hydroxyphenyl)pyruvate | mitochondrion | - | G_100754678 or G_100762838 | -
VALTAm: valine transaminase, mitochondiral | 2-oxoglutarate + l-valine ⇌ l-glutamate(1-) + 3-methyl-2-oxobutanoate | mitochondrion | - | G_100752344 | -
r0385: 3-methyl-2-oxobutanoate:[dihydrolipoyllysine-residue (2-methylpropanoyl)transferase] lipoyllysine 2-oxidoreductase (decarboxylating, acceptor-2-methylpropanoylating) EC:1.2.4.4 | proton + lipoamide c8h15nos2 + 3-methyl-2-oxobutanoate → co2 + s-(2-methylpropanoyl)-dihydrolipoamide | mitochondrion | 1.2.4.4 | G_100774234 and G_100774277 and G_100773651 | -
r1097: Acp Protein Assembly | 3 l-alanine + 3 glycine + l-asparagine + 348 h2o + 13 l-aspartate(1-) + 9 l-glutamate(1-) + l-argininium(1+) + 5 l-proline + 348 atp c10h12n5o13p3 + 3 l-glutamine + 3 l-serine + l-threonine + l-cysteine + 5 l-methionine + 3 l-phenylalanine + 4 l-tyrosine + 8 l-isoleucine + 10 l-leucine + 7 l-lysinium(1+) + 6 l-valine + l-histidine → 261 adp c10h12n5o10p2 + 261 phosphate + 87 amp c10h12n5o7p + 87 diphosphate + mitoapo-acp | mitochondrion | - | G_100765100 | -